One subsystem of Fluoroquinolone-degrading microbial community (Dengtongchu/Community_gsmm), a genome-scale metabolic model of an organism or community that the file does not name: 7 reactions and 12 genes.
The model file names no subsystems; reactions are grouped by the subsystem or pathway that their identifiers have in BiGG, VMH, KEGG or MetaCyc, so a group may be only a fragment of its pathway.

reaction | equation | compartment | EC | gene rule | PMID
Alcohol dehydrogenase (glycerol) | D-Glyceraldehyde + H+ + NADH <=> Glycerol + NAD+ | cytosol | 1.1.1.21, 1.1.1.72 | G_MEX5219564_1 or G_MEX5219585_1 | -
Alcohol dehydrogenase  glycerol  NADP | D-Glyceraldehyde + H+ + NADPH <=> Glycerol + NADP+ | cytosol | 1.1.1.2, 1.1.1.21, 1.1.1.372, 1.1.1.72 | G_MEX5217605_1 or G_MEX5219935_1 | -
Dihydroxyacetone kinase | ATP + Dihydroxyacetone => ADP + Dihydroxyacetone phosphate + H+ | cytosol | 2.7.1.29 | - | -
Glycerol-3-phosphatase | Glycerol 3-phosphate + H2O => Glycerol + Phosphate | cytosol | 3.1.3.2, 3.1.3.21 | G_MEX5218773_1 | -
D-Glyceraldehyde dehydrogenase | D-Glyceraldehyde + H2O + NAD+ => (R)-Glycerate + 2 H+ + NADH | cytosol | 1.2.1.3 | G_MEX5219566_1 | -
Alcohol dehydrogenase  glycerol  NADP | D-Glyceraldehyde + H+ + NADPH <=> Glycerol + NADP+ | cytosol | 1.1.1.2, 1.1.1.21, 1.1.1.372, 1.1.1.72 | G_MEX5215684_1 or G_MEX5215773_1 or G_MEX5215774_1 | -
Alcohol dehydrogenase  glycerol  NADP | D-Glyceraldehyde + H+ + NADPH <=> Glycerol + NADP+ | cytosol | 1.1.1.2, 1.1.1.21, 1.1.1.372, 1.1.1.72 | G_MEX5280499_1 or G_MEX5281046_1 or G_MEX5282172_1 | -

Subsystem: Glycerolipid metabolism